One subsystem of SRR9222483.asm1 (Gibbons-Lab/2021_microbiome_course_data), a genome-scale metabolic model of an organism or community that the file does not name: 6 reactions and 6 genes.
The model file names no subsystems; reactions are grouped by the subsystem or pathway that their identifiers have in BiGG, VMH, KEGG or MetaCyc, so a group may be only a fragment of its pathway.

reaction | equation | compartment | EC | gene rule | PMID
Deamino-NAD+ nucleotidohydrolase | Deamino-NAD+ + H2O → AMP + 2 H+ + Nicotinate D-ribonucleotide | cytosol | 3.6.1.22, 3.6.1.9 | k141_143_66 or k141_73_69 | -
5'-nucleotidase | H2O + Nicotinate D-ribonucleotide → Nicotinate D-ribonucleoside + Phosphate | cytosol | 3.1.3.-, 3.1.3.5 | k141_46_48 | -
Nicotinate-mononucleotide adenylyltransferase | ATP + Deamino-NAD+ + L-Glutamine + H2O → AMP + L-Glutamate + H+ + NAD+ + Diphosphate | cytosol | 6.3.5.1 | k141_86_20 | -
Nicotinamide ribonucleotide phosphohydrolase | H2O + NMN → Phosphate + N Ribosylnicotinamide | cytosol | 3.1.3.-, 3.1.3.5 | k141_46_48 | -
Purine nucleoside phosphorylase | Phosphate + N Ribosylnicotinamide ⇌ H+ + Nicotinamide + Alpha-D-Ribose 1-phosphate | cytosol | 2.4.2.1 | k141_136_11 or k141_30_8 | -
Nucleotide phosphatase | H+ + Nicotinate + Alpha-D-Ribose 1-phosphate → Nicotinate D-ribonucleoside + Phosphate | cytosol | 2.4.2.1 | k141_136_11 | -

Subsystem: NAD Metabolism